C_beijerinckii_791 (DriesClose/Validation-PaRMMoSaHN): lactate biosynthesis (archaea)
Organism: an organism or community that the file does not name
3 reactions and 5 genes.

- H2O + NAD + 2-Oxopropanal → 2 H+ + Pyruvate + NADH in the cytosol. Pyruvaldehyde:NAD+ oxidoreductase (EC 1.2.1.22), encoded by HFBJIN_04055 or HFBJIN_11770 or HFBJIN_13430 or HFBJIN_25270.
- L-Fuculose1-phosphate ⇌ Glycerone-phosphate + L-Lactaldehyde in the cytosol. L-Fuculose-1-phosphate lactaldehyde-lyase (EC 4.1.2.17), encoded by HFBJIN_17065.
- H2O + NAD + L-Lactaldehyde → 2 H+ + NADH + L-Lactate in the cytosol. (S)-lactaldehyde:NAD+ oxidoreductase (EC 1.2.1.21), encoded by HFBJIN_04055 or HFBJIN_11770 or HFBJIN_13430 or HFBJIN_25270.